A KEGG organism pathway
Organism: Leptospira biflexa serovar Patoc Patoc 1 (Ames) (Prokaryotes > Bacteria > Spirochaetota > Leptospira)
Projected from a reference pathway through KEGG orthologs, so not all of it need apply to this organism.

Reaction sequence 1:
1) 5-Phospho-alpha-D-ribose 1-diphosphate + L-Glutamine => 5-Phosphoribosylamine. 5-Phosphoribosylamine + Diphosphate + L-Glutamate <=> L-Glutamine + 5-Phospho-alpha-D-ribose 1-diphosphate + H2O (R01072, EC 2.4.2.14). Catalysed by amidophosphoribosyltransferase: purF (LBF_0168).
2) 5-Phosphoribosylamine => 5'-Phosphoribosylglycinamide. ATP + 5-Phosphoribosylamine + Glycine <=> ADP + Orthophosphate + 5'-Phosphoribosylglycinamide (R04144, EC 6.3.4.13). Catalysed by phosphoribosylamine---glycine ligase: purD (LBF_0244).
3) 5'-Phosphoribosylglycinamide => 5'-Phosphoribosyl-N-formylglycinamide. 10-Formyltetrahydrofolate + 5'-Phosphoribosylglycinamide <=> Tetrahydrofolate + 5'-Phosphoribosyl-N-formylglycinamide (R04325, EC 2.1.2.2). Catalysed by phosphoribosylglycinamide formyltransferase 1: purN (LBF_1417). Alternatively: Formate + ATP + 5'-Phosphoribosylglycinamide <=> ADP + Orthophosphate + 5'-Phosphoribosyl-N-formylglycinamide (R06974, EC 6.3.1.21). Catalysed by phosphoribosylglycinamide formyltransferase 2: purT (LBF_2651).
4) 5'-Phosphoribosyl-N-formylglycinamide => 2-(Formamido)-N1-(5'-phosphoribosyl)acetamidine. ATP + 5'-Phosphoribosyl-N-formylglycinamide + L-Glutamine + H2O <=> ADP + Orthophosphate + 2-(Formamido)-N1-(5'-phosphoribosyl)acetamidine + L-Glutamate (R04463, EC 6.3.5.3). Catalysed by phosphoribosylformylglycinamidine synthase subunit PurS: purS (LBF_1869); phosphoribosylformylglycinamidine synthase subunit PurQ / glutaminase: LBF_1868; phosphoribosylformylglycinamidine synthase subunit PurL: purL (LBF_2099).
5) 2-(Formamido)-N1-(5'-phosphoribosyl)acetamidine => Aminoimidazole ribotide. ATP + 2-(Formamido)-N1-(5'-phosphoribosyl)acetamidine <=> ADP + Orthophosphate + Aminoimidazole ribotide (R04208, EC 6.3.3.1). Catalysed by phosphoribosylformylglycinamidine cyclo-ligase: purM (LBF_0881).
6) Aminoimidazole ribotide => 5-Carboxyamino-1-(5-phospho-D-ribosyl)imidazole. ATP + Aminoimidazole ribotide + HCO3- <=> ADP + Orthophosphate + 5-Carboxyamino-1-(5-phospho-D-ribosyl)imidazole (R07404, EC 6.3.4.18). Catalysed by 5-(carboxyamino)imidazole ribonucleotide synthase: purK (LBF_1702).
7) 5-Carboxyamino-1-(5-phospho-D-ribosyl)imidazole <=> 1-(5-Phospho-D-ribosyl)-5-amino-4-imidazolecarboxylate (R07405, EC 5.4.99.18). Catalysed by 5-(carboxyamino)imidazole ribonucleotide mutase: purE (LBF_1701).
8) 1-(5-Phospho-D-ribosyl)-5-amino-4-imidazolecarboxylate <=> 1-(5'-Phosphoribosyl)-5-amino-4-(N-succinocarboxamide)-imidazole. ATP + 1-(5-Phospho-D-ribosyl)-5-amino-4-imidazolecarboxylate + L-Aspartate <=> ADP + Orthophosphate + 1-(5'-Phosphoribosyl)-5-amino-4-(N-succinocarboxamide)-imidazole (R04591, EC 6.3.2.6). Catalysed by phosphoribosylaminoimidazole-succinocarboxamide synthase: purC (LBF_1870).
9) 1-(5'-Phosphoribosyl)-5-amino-4-(N-succinocarboxamide)-imidazole <=> 1-(5'-Phosphoribosyl)-5-amino-4-imidazolecarboxamide. 1-(5'-Phosphoribosyl)-5-amino-4-(N-succinocarboxamide)-imidazole <=> Fumarate + 1-(5'-Phosphoribosyl)-5-amino-4-imidazolecarboxamide (R04559, EC 4.3.2.2). Catalysed by adenylosuccinate lyase: purB (LBF_0049).
10) 1-(5'-Phosphoribosyl)-5-amino-4-imidazolecarboxamide => 1-(5'-Phosphoribosyl)-5-formamido-4-imidazolecarboxamide. 10-Formyltetrahydrofolate + 1-(5'-Phosphoribosyl)-5-amino-4-imidazolecarboxamide <=> Tetrahydrofolate + 1-(5'-Phosphoribosyl)-5-formamido-4-imidazolecarboxamide (R04560, EC 2.1.2.3). Catalysed by phosphoribosylaminoimidazolecarboxamide formyltransferase / IMP cyclohydrolase: purH (LBF_1416).
11) 1-(5'-Phosphoribosyl)-5-formamido-4-imidazolecarboxamide <=> IMP. IMP + H2O <=> 1-(5'-Phosphoribosyl)-5-formamido-4-imidazolecarboxamide (R01127, EC 3.5.4.10). Catalysed by phosphoribosylaminoimidazolecarboxamide formyltransferase / IMP cyclohydrolase: purH.

Reaction sequence 2:
1) IMP => Xanthosine 5'-phosphate. IMP + NAD+ + H2O <=> Xanthosine 5'-phosphate + NADH + H+ (R01130, EC 1.1.1.205). Catalysed by IMP dehydrogenase: imdH (LBF_1218).
2) Xanthosine 5'-phosphate => GMP. ATP + Xanthosine 5'-phosphate + Ammonia <=> AMP + Diphosphate + GMP (R01230, EC 6.3.5.2). Catalysed by GMP synthase (glutamine-hydrolysing): guaA-2 (LBF_1564). Alternatively: ATP + Xanthosine 5'-phosphate + L-Glutamine + H2O <=> AMP + Diphosphate + GMP + L-Glutamate (R01231, EC 6.3.5.2). Catalysed by GMP synthase (glutamine-hydrolysing): guaA-2.
3) GMP <=> GDP. ATP + GMP <=> ADP + GDP (R00332, EC 2.7.4.8). Catalysed by guanylate kinase: gmk (LBF_0917).
4) GDP <=> GTP. ATP + GDP <=> ADP + GTP (R00330, EC 2.7.4.6). Catalysed by nucleoside-diphosphate kinase: ndk (LBF_0084).

Reaction sequence 3:
1) IMP => N6-(1,2-Dicarboxyethyl)-AMP. GTP + IMP + L-Aspartate <=> GDP + Orthophosphate + N6-(1,2-Dicarboxyethyl)-AMP (R01135, EC 6.3.4.4). Catalysed by adenylosuccinate synthase: LBF_1881.
2) N6-(1,2-Dicarboxyethyl)-AMP => AMP. N6-(1,2-Dicarboxyethyl)-AMP <=> Fumarate + AMP (R01083, EC 4.3.2.2). Catalysed by adenylosuccinate lyase: purB.
3) AMP <=> ADP. ATP + AMP <=> 2 ADP (R00127, EC 2.7.4.3). Catalysed by adenylate kinase: adk (LBF_1892).
4) ADP <=> ATP. ATP + NDP <=> ADP + Nucleoside triphosphate (R00331, EC 2.7.4.6). Catalysed by nucleoside-diphosphate kinase: ndk.

Reaction sequence 4:
1) ADP => dADP. dADP + Thioredoxin disulfide + H2O <=> Thioredoxin + ADP (R02017, EC 1.17.4.1). Catalysed by ribonucleoside-diphosphate reductase alpha chain: nrdA (LBF_1636); ribonucleoside-diphosphate reductase beta chain: LBF_2116.
2) dADP <=> dATP. ATP + dADP <=> ADP + dATP (R01137, EC 2.7.4.6). Catalysed by nucleoside-diphosphate kinase: ndk.
3) New starting compound: GDP => dGDP. dGDP + Thioredoxin disulfide + H2O <=> GDP + Thioredoxin (R02019, EC 1.17.4.1). Catalysed by ribonucleoside-diphosphate reductase alpha chain: nrdA; ribonucleoside-diphosphate reductase beta chain: LBF_2116.
4) dGDP <=> dGTP. ATP + dGDP <=> ADP + dGTP (R01857, EC 2.7.4.6). Catalysed by nucleoside-diphosphate kinase: ndk.
5) New starting compound: CDP => dCDP. dCDP + Thioredoxin disulfide + H2O <=> Thioredoxin + CDP (R02024, EC 1.17.4.1). Catalysed by ribonucleoside-diphosphate reductase alpha chain: nrdA; ribonucleoside-diphosphate reductase beta chain: LBF_2116.
6) dCDP => dCTP. ATP + dCDP <=> ADP + dCTP (R02326, EC 2.7.4.6). Catalysed by nucleoside-diphosphate kinase: ndk.
7) New starting compound: UDP => dUDP. dUDP + Thioredoxin disulfide + H2O <=> Thioredoxin + UDP (R02018, EC 1.17.4.1). Catalysed by ribonucleoside-diphosphate reductase alpha chain: nrdA; ribonucleoside-diphosphate reductase beta chain: LBF_2116.
8) dUDP => dUTP. ATP + dUDP <=> ADP + dUTP (R02331, EC 2.7.4.6). Catalysed by nucleoside-diphosphate kinase: ndk.

Reaction sequence 5 (genes listed for only part of it):
1) AMP => IMP. Reaction R00181. No gene is listed for this step.
2) IMP => Inosine. IMP + H2O <=> Inosine + Orthophosphate (R01126, EC 3.1.3.5). Catalysed by 5'/3'-nucleotidase: surE (LBF_0439).
3) From the substrate of step 1: AMP => Adenosine. AMP + H2O <=> Adenosine + Orthophosphate (R00183, EC 3.1.3.5). Catalysed by 5'/3'-nucleotidase: surE.
4) Adenosine => Inosine. Adenosine + H2O <=> Inosine + Ammonia (R01560, EC 3.5.4.4). Catalysed by purine-nucleoside/S-methyl-5'-thioadenosine phosphorylase / adenosine deaminase: LBF_2253.
5) Inosine <=> Hypoxanthine. Inosine + Orthophosphate <=> Hypoxanthine + alpha-D-Ribose 1-phosphate (R01863, EC 2.4.2.1). Catalysed by purine-nucleoside/S-methyl-5'-thioadenosine phosphorylase / adenosine deaminase: LBF_2253; purine/pyrimidine-nucleoside phosphorylase: LBF_5007.
6) Hypoxanthine => Xanthine. Reaction R01768 or R01769. No gene is listed for this step.
7) Xanthine => Urate. Reaction R02103 or R02107. No gene is listed for this step.

Reaction sequence 6 (genes listed for only part of it):
1) GMP => Guanosine. GMP + H2O <=> Guanosine + Orthophosphate (R01227, EC 3.1.3.5). Catalysed by 5'/3'-nucleotidase: surE.
2) Guanosine <=> Guanine. Guanosine + Orthophosphate <=> Guanine + alpha-D-Ribose 1-phosphate (R02147, EC 2.4.2.1). Catalysed by purine-nucleoside/S-methyl-5'-thioadenosine phosphorylase / adenosine deaminase: LBF_2253; purine/pyrimidine-nucleoside phosphorylase: LBF_5007.
3) Guanine => Xanthine. Reaction R01676. No gene is listed for this step.
4) Xanthine => Urate. Reaction R02103 or R02107. No gene is listed for this step.

Further reactions:
  D-Ribose 5-phosphate => 5-Phospho-alpha-D-ribose 1-diphosphate. ATP + D-Ribose 5-phosphate <=> AMP + 5-Phospho-alpha-D-ribose 1-diphosphate (R01049, EC 2.7.6.1). Catalysed by ribose-phosphate pyrophosphokinase: prsA (LBF_0229).
  1-(5'-Phosphoribosyl)-5-amino-4-imidazolecarboxamide <=> 5-Amino-4-imidazolecarboxyamide. 1-(5'-Phosphoribosyl)-5-amino-4-imidazolecarboxamide + Diphosphate <=> 5-Amino-4-imidazolecarboxyamide + 5-Phospho-alpha-D-ribose 1-diphosphate (R04378, EC 2.4.2.7). Catalysed by adenine phosphoribosyltransferase: LBF_4124.
  Hypoxanthine => IMP. IMP + Diphosphate <=> Hypoxanthine + 5-Phospho-alpha-D-ribose 1-diphosphate (R01132, EC 2.4.2.8). Catalysed by hypoxanthine phosphoribosyltransferase: hpt (LBF_3048).
  dAMP <=> dADP. ATP + dAMP <=> ADP + dADP (R01547, EC 2.7.4.3). Catalysed by adenylate kinase: adk.
  dAMP <=> Deoxyadenosine. dAMP + H2O <=> Deoxyadenosine + Orthophosphate (R02088, EC 3.1.3.5). Catalysed by 5'/3'-nucleotidase: surE.
  AMP <=> Adenine. AMP + Diphosphate <=> Adenine + 5-Phospho-alpha-D-ribose 1-diphosphate (R00190, EC 2.4.2.7). Catalysed by adenine phosphoribosyltransferase: LBF_4124.
  Adenosine <=> Adenine. Adenosine + Orthophosphate <=> Adenine + alpha-D-Ribose 1-phosphate (R01561, EC 2.4.2.1). Catalysed by purine-nucleoside/S-methyl-5'-thioadenosine phosphorylase / adenosine deaminase: LBF_2253; purine/pyrimidine-nucleoside phosphorylase: LBF_5007.
  Xanthine => Xanthosine 5'-phosphate. Xanthosine 5'-phosphate + Diphosphate <=> Xanthine + 5-Phospho-alpha-D-ribose 1-diphosphate (R02142, EC 2.4.2.8). Catalysed by hypoxanthine phosphoribosyltransferase: hpt.
  Xanthosine 5'-phosphate => Xanthosine. Xanthosine 5'-phosphate + H2O <=> Xanthosine + Orthophosphate (R02719, EC 3.1.3.5). Catalysed by 5'/3'-nucleotidase: surE.
  Xanthosine <=> Xanthine. Xanthosine + Orthophosphate <=> Xanthine + alpha-D-Ribose 1-phosphate (R02297, EC 2.4.2.1). Catalysed by purine/pyrimidine-nucleoside phosphorylase: LBF_5007.
  ADP => P1,P4-Bis(5'-adenosyl)tetraphosphate. ADP + ATP <=> Orthophosphate + P1,P4-Bis(5'-adenosyl)tetraphosphate (R00126, EC 2.7.7.53). Catalysed by ATP adenylyltransferase: LBF_1710.
  ATP => AMP. ATP + H2O <=> AMP + Diphosphate (R00087, EC 3.6.1.9). Catalysed by nucleoside triphosphate diphosphatase: LBF_0632.
  ATP => 3',5'-Cyclic AMP. ATP <=> 3',5'-Cyclic AMP + Diphosphate (R00089, EC 4.6.1.1). Catalysed by adenylate cyclase: LBF_0527, LBF_0570, LBF_0606, LBF_0715, LBF_1043, LBF_1094, LBF_1325, LBF_1454, LBF_1775, LBF_2073, LBF_2347, LBF_2431, LBF_2526, LBF_2791, LBF_2941, LBF_3192, LBF_4140.
  Guanine => GMP. GMP + Diphosphate <=> Guanine + 5-Phospho-alpha-D-ribose 1-diphosphate (R01229, EC 2.4.2.8). Catalysed by hypoxanthine phosphoribosyltransferase: hpt.
  dGTP => dGMP. dGTP + H2O <=> dGMP + Diphosphate (R01855, EC 3.6.1.-). Catalysed by XTP/dITP diphosphohydrolase: LBF_2585.
  dGMP <=> Deoxyguanosine. dGMP + H2O <=> Deoxyguanosine + Orthophosphate (R01968, EC 3.1.3.5). Catalysed by 5'/3'-nucleotidase: surE.
  dGMP <=> dGDP. ATP + dGMP <=> ADP + dGDP (R02090, EC 2.7.4.8). Catalysed by guanylate kinase: gmk.
  N6-Succino-2-amino-2'-deoxyadenylate => dZMP. N6-Succino-2-amino-2'-deoxyadenylate <=> dZMP + Fumarate (R12851, EC 4.3.2.2). Catalysed by adenylosuccinate lyase: purB.
  dZMP => dZDP. dZMP + ATP <=> dZDP + ADP (R12852, EC 2.7.4.8). Catalysed by guanylate kinase: gmk.
  dZDP => dZTP. dZDP + ATP <=> dZTP + ADP (R12853, EC 2.7.4.6). Catalysed by nucleoside-diphosphate kinase: ndk.
  dGTP => Deoxyguanosine. dGTP + H2O <=> Deoxyguanosine + Triphosphate (R01856, EC 3.1.5.1). Catalysed by dGTPase: dgt (LBF_1427).
  GTP => GMP. GTP + H2O <=> GMP + Diphosphate (R00426, EC 3.6.1.9). Catalysed by nucleoside triphosphate diphosphatase: LBF_0632.
  GTP => Guanosine 3'-diphosphate 5'-triphosphate. ATP + GTP <=> AMP + Guanosine 3'-diphosphate 5'-triphosphate (R00429, EC 2.7.6.5). Catalysed by GTP diphosphokinase / guanosine-3',5'-bis(diphosphate) 3'-diphosphatase: spoT (LBF_2258).
  Guanosine 3'-diphosphate 5'-triphosphate <=> Guanosine 3',5'-bis(diphosphate). Guanosine 3'-diphosphate 5'-triphosphate + H2O <=> Guanosine 3',5'-bis(diphosphate) + Orthophosphate (R03409, EC 3.6.1.11, 3.6.1.40). Catalysed by exopolyphosphatase / guanosine-5'-triphosphate,3'-diphosphate pyrophosphatase: gppA (LBF_0428).
  Guanosine 3',5'-bis(diphosphate) <=> GDP. Guanosine 3',5'-bis(diphosphate) + H2O <=> GDP + Diphosphate (R00336, EC 3.1.7.2). Catalysed by GTP diphosphokinase / guanosine-3',5'-bis(diphosphate) 3'-diphosphatase: spoT.
  GTP => 3',5'-Cyclic GMP. GTP <=> 3',5'-Cyclic GMP + Diphosphate (R00434, EC 4.6.1.1). Catalysed by adenylate cyclase: LBF_0527, LBF_0570, LBF_0606, LBF_0715, LBF_1043, LBF_1094, LBF_1325, LBF_1454, LBF_1775, LBF_2073, LBF_2347, LBF_2431, LBF_2526, LBF_2791, LBF_2941, LBF_3192, LBF_4140.
  IDP <=> ITP. ATP + IDP <=> ADP + ITP (R00722, EC 2.7.4.6). Catalysed by nucleoside-diphosphate kinase: ndk.
  ITP => IMP. ITP + H2O <=> IMP + Diphosphate (R00720, EC 3.6.1.66). Catalysed by XTP/dITP diphosphohydrolase: LBF_2585; nucleoside triphosphate diphosphatase: LBF_0632.
  ADP-ribose => D-Ribose 5-phosphate. ADP-ribose + H2O <=> AMP + D-Ribose 5-phosphate (R01054, EC 3.6.1.13, 3.6.1.-). Catalysed by ADP-ribose diphosphatase: LBF_2015.
  alpha-D-Ribose 1-phosphate <=> D-Ribose 5-phosphate (R01057, EC 5.4.2.2). Catalysed by phosphoglucomutase: manB-2 (LBF_2249).
  XTP => Xanthosine 5'-phosphate. XTP + H2O <=> Xanthosine 5'-phosphate + Diphosphate (R02720, EC 3.6.1.66). Catalysed by XTP/dITP diphosphohydrolase: LBF_2585.
  dIDP <=> dITP. ATP + dIDP <=> ADP + dITP (R03530, EC 2.7.4.6). Catalysed by nucleoside-diphosphate kinase: ndk.
  dITP => 2'-Deoxyinosine 5'-phosphate. dITP + H2O <=> 2'-Deoxyinosine 5'-phosphate + Diphosphate (R03531, EC 3.6.1.66). Catalysed by XTP/dITP diphosphohydrolase: LBF_2585.
  3'-AMP => Adenosine. 3'-AMP + H2O <=> Adenosine + Orthophosphate (R01562, EC 3.1.3.6). Catalysed by 5'/3'-nucleotidase: surE.
  Guanosine 3'-phosphate => Guanosine. Guanosine 3'-phosphate + H2O <=> Guanosine + Orthophosphate (R02148, EC 3.1.3.6). Catalysed by 5'/3'-nucleotidase: surE.
  Sulfate => Adenylyl sulfate. ATP + Sulfate <=> Diphosphate + Adenylyl sulfate (R00529, EC 2.7.7.4). Catalysed by sulfate adenylyltransferase subunit 1: cysN (LBF_1139); sulfate adenylyltransferase subunit 2: cysH-2 (LBF_1140).
  Adenylyl sulfate => P1,P4-Bis(5'-adenosyl)tetraphosphate. Adenylyl sulfate + ATP <=> Sulfate + P1,P4-Bis(5'-adenosyl)tetraphosphate (R01618, EC 2.7.7.53). Catalysed by ATP adenylyltransferase: LBF_1710.

This pathway is Purine metabolism - Leptospira biflexa serovar Patoc Patoc 1 (Ames).
KEGG pathway lbf00230
Class: Metabolism > Nucleotide metabolism

Modules complete in this genome:
  De novo purine biosynthesis, PRPP + glutamine => IMP (M00048)
  Adenine ribonucleotide biosynthesis, IMP => ADP,ATP (M00049)
  Guanine ribonucleotide biosynthesis, IMP => GDP,GTP (M00050)
  Deoxyribonucleotide biosynthesis, ADP/GDP/CDP/UDP => dATP/dGTP/dCTP/dUTP (M00053)
  PRPP biosynthesis, ribose-5P => PRPP (M00005)
